Inorganic Ion Transport and Metabolism in Escherichia coli (genome 562.28395)
Subsystem of BiGGr 562_28395, a genome-scale metabolic model of Escherichia coli (genome 562.28395). It holds 118 reactions and 84 genes.
The model file names no subsystems; reactions are grouped by the subsystem or pathway that their identifiers have in BiGG, VMH, KEGG or MetaCyc, so a group may be only a fragment of its pathway.

1. sulfate transport via ABC system (periplasm) (SULabcpp), EC 3.6.3.25
   ATP(4-) [cytosol] + water [cytosol] + sulfate [periplasm] => ADP(3-) [cytosol] + hydron [cytosol] + hydrogenphosphate [cytosol] + sulfate [cytosol]
   Genes: (FMGBINNB_02428 and FMGBINNB_02429 and FMGBINNB_02427 and FMGBINNB_02430) or (FMGBINNB_00763 and FMGBINNB_00764 and FMGBINNB_00762) or (FMGBINNB_02427 and FMGBINNB_02428 and FMGBINNB_02429 and FMGBINNB_03918)

2. nitrite transport in via proton symport, reversible (periplasm) (NO2t2rpp)
   hydron [periplasm] + nitrite [periplasm] <=> hydron [cytosol] + nitrite [cytosol]
   Genes: FMGBINNB_01220 or FMGBINNB_03361

3. chloride transport out via proton antiport (2:1) (periplasm) (CLt3_2pp)
   2 chloride [periplasm] + hydron [cytosol] => 2 chloride [cytosol] + hydron [periplasm]
   Genes: FMGBINNB_00149

4. potassium transport in via proton symport (periplasm) (Kt2pp)
   hydron [periplasm] + potassium(1+) [periplasm] => hydron [cytosol] + potassium(1+) [cytosol]
   Genes: (FMGBINNB_03846 and FMGBINNB_01290 and FMGBINNB_03282) or FMGBINNB_01247 or (FMGBINNB_01290 and FMGBINNB_01364 and FMGBINNB_03282) or FMGBINNB_03748

5. selenate glutathione reductase (SELGTHR)
   4 glutathionate(1-) + 2 hydron + selenite(2-) => selenodiglutathione(2-) + glutathione disulfide(2-) + 3 water  (cytosol)

6. selenate glutathione reductase II (SELGTHR2)
   selenodiglutathione(2-) + hydron + NADPH(4-) => glutathioselenol(1-) + glutathionate(1-) + NADP(3-)  (cytosol)

7. selenate glutathione reductase III (SELGTHR3)
   glutathioselenol(1-) + NADPH(4-) => glutathionate(1-) + NADP(3-) + selanide  (cytosol)

8. arsenate reductase (ASR), EC 1.20.4.1
   arsenate(3-) + 2 glutathionate(1-) => arsenite(3-) + glutathione disulfide(2-) + water  (cytosol)
   Genes: FMGBINNB_02502

9. magnesium (Mg+2) transport in/out via proton antiport (periplasm) (MG2t3_2pp)
   2 hydron [cytosol] + magnesium(2+) [periplasm] <=> 2 hydron [periplasm] + magnesium(2+) [cytosol]

10. Ferroxamine (minus Fe3) secretion (to extracellular) (__Ecoli_panGEMs__FEOXAMUtex)
   Ferroxamine minus Fe(3) [periplasm] + hydron [periplasm] => Ferroxamine minus Fe(3) [extracellular space] + hydron [cytosol]

11. Ferroxamine Fe3-loading reaction (spontaneous) (__Ecoli_panGEMs__FEOXAMexs)
   Ferroxamine minus Fe(3) + iron(3+) => Generic ferrioxamine-Fe-III  (extracellular space)
   Genes: none (spontaneous)

12. aerobactin secretion (to periplasm) (ARBTNtpp)
   aerobactinate(3-) [cytosol] + hydron [periplasm] => aerobactinate(3-) [periplasm] + hydron [cytosol]

13. enterochelin transport (secretion periplasm) (FEENTERtex)
   enterobactin [periplasm] + hydron [periplasm] => enterobactin [extracellular space] + hydron [cytosol]
   Genes: FMGBINNB_03032

14. Enterobactin Fe(III) binding (spontaneous) (__Ecoli_panGEMs__FEENTERexs)
   enterobactin + iron(3+) => Fe-enterobactin  (extracellular space)
   Genes: none (spontaneous)

15. Fe(III)hydroxamate unloaded secretion (extracellular) (__Ecoli_panGEMs__FE3HOXUtpp)
   Fe(III)hydoxamate, unloaded [periplasm] + hydron [periplasm] => Fe(III)hydoxamate, unloaded [extracellular space] + hydron [cytosol]

16. Fe(III) hydroxamate Fe-loading reaction (spontaneaous) (__Ecoli_panGEMs__FE3HOXexs)
   Fe(III)hydoxamate, unloaded + iron(3+) => Fe(III)hydroxamate  (extracellular space)
   Genes: none (spontaneous)

17. Ferroxamine (minus Fe3) secretion (to periplasm) (__Ecoli_panGEMs__FEOXAMUtpp)
   Ferroxamine minus Fe(3) [cytosol] + hydron [periplasm] => Ferroxamine minus Fe(3) [periplasm] + hydron [cytosol]

18. Ferrichrome (minus Fe) secretion (to periplasm) (__Ecoli_panGEMs__FECRMUtpp)
   Ferrichrome minus Fe(III) [cytosol] + hydron [periplasm] => Ferrichrome minus Fe(III) [periplasm] + hydron [cytosol]

19. Ferrichrome (minus Fe) secretion (to extracellular) (__Ecoli_panGEMs__FECRMUtex)
   Ferrichrome minus Fe(III) [periplasm] + hydron [periplasm] => Ferrichrome minus Fe(III) [extracellular space] + hydron [cytosol]

20. Ferrichrome Fe(III)-loading reaction (spontaneous) (__Ecoli_panGEMs__FECRMexs)
   Ferrichrome minus Fe(III) + iron(3+) => Ferrichrome  (extracellular space)
   Genes: none (spontaneous)

21. ferroxidase (FEROpp), EC 1.16.3.1
   4 iron(2+) + 4 hydron + dioxygen => 4 iron(3+) + 2 water  (periplasm)
   Genes: FMGBINNB_00117 or FMGBINNB_03329

22. iron (III) transport via ABC system (periplasm to cytoplasm) (FE3abcpp), EC 3.6.3.30
   ATP(4-) [cytosol] + iron(3+) [periplasm] + water [cytosol] => ADP(3-) [cytosol] + iron(3+) [cytosol] + hydron [cytosol] + hydrogenphosphate [cytosol]

23. cadmium (Cd+2) transport out via proton antiport (periplasm) (CD2t3pp)
   cadmium(2+) [cytosol] + hydron [periplasm] => cadmium(2+) [periplasm] + hydron [cytosol]
   Genes: FMGBINNB_03915 or FMGBINNB_00751

24. cadmium (+2) transport in via permease (no H+) (CD2tpp)
   cadmium(2+) [periplasm] => cadmium(2+) [cytosol]
   Genes: FMGBINNB_03036

25. Cadmium (Cd+2) ABC transporter (periplasm) (CD2abcpp), EC 3.6.3.3, 3.6.3.46
   ATP(4-) [cytosol] + cadmium(2+) [cytosol] + water [cytosol] => ADP(3-) [cytosol] + cadmium(2+) [periplasm] + hydron [cytosol] + hydrogenphosphate [cytosol]
   Genes: FMGBINNB_03461

26. iron (II) transport in via proton symport (periplasm) (FE2t2pp)
   iron(2+) [periplasm] + hydron [periplasm] => iron(2+) [cytosol] + hydron [cytosol]
   Genes: FMGBINNB_02395

27. iron (Fe+2) transport out via proton antiport (periplasm) (FE2t3pp)
   iron(2+) [cytosol] + hydron [periplasm] => iron(2+) [periplasm] + hydron [cytosol]
   Genes: FMGBINNB_03915

28. iron (II) transport via ABC system (periplasm) (FE2abcpp)
   ATP(4-) [cytosol] + iron(2+) [periplasm] + water [cytosol] => ADP(3-) [cytosol] + iron(2+) [cytosol] + hydron [cytosol] + hydrogenphosphate [cytosol]
   Genes: FMGBINNB_03402

29. iron (+2) transport in via permease (no H+) (FE2tpp)
   iron(2+) [periplasm] => iron(2+) [cytosol]
   Genes: FMGBINNB_03036

30. Coprogen unloaded secretion (__Ecoli_panGEMs__CPGNUtpp)
   Coprogen unloaded (no Fe(III)) [cytosol] + hydron [periplasm] => Coprogen unloaded (no Fe(III)) [periplasm] + hydron [cytosol]

31. Coprogen unloaded secretion (extracellular) (__Ecoli_panGEMs__CPGNUtex)
   Coprogen unloaded (no Fe(III)) [periplasm] + hydron [periplasm] => Coprogen unloaded (no Fe(III)) [extracellular space] + hydron [cytosol]

32. Coprogen Fe-loading reaction (spontaneaous) (__Ecoli_panGEMs__CPGNexs)
   Coprogen unloaded (no Fe(III)) + iron(3+) => Coprogen  (extracellular space)
   Genes: none (spontaneous)

33. sodium proton antiporter (H:NA is 1.5) (periplasm) (NAt3_1p5pp)
   3 hydron [periplasm] + 2 sodium(1+) [cytosol] => 3 hydron [cytosol] + 2 sodium(1+) [periplasm]
   Genes: FMGBINNB_01180

34. calcium / sodium antiporter (1:1) (CAt6pp)
   calcium(2+) [cytosol] + sodium(1+) [periplasm] <=> calcium(2+) [periplasm] + sodium(1+) [cytosol]
   Genes: FMGBINNB_03188

35. sodium proton antiporter (H:NA is 2) (periplasm) (NAt3_2pp)
   2 hydron [periplasm] + sodium(1+) [cytosol] => 2 hydron [cytosol] + sodium(1+) [periplasm]
   Genes: FMGBINNB_00017

36. sodium transport out via proton antiport (cytoplasm to periplasm) (NAt3pp)
   hydron [periplasm] + sodium(1+) [cytosol] => hydron [cytosol] + sodium(1+) [periplasm]
   Genes: FMGBINNB_00841 or FMGBINNB_01212

37. zinc (Zn+2) transport out via proton antiport (periplasm) (ZN2t3pp)
   hydron [periplasm] + zinc(2+) [cytosol] => hydron [cytosol] + zinc(2+) [periplasm]
   Genes: FMGBINNB_03915 or FMGBINNB_00751

38. zinc (Zn+2) transport via ABC system (periplasm) (ZNabcpp), EC 3.6.3.5
   ATP(4-) [cytosol] + water [cytosol] + zinc(2+) [periplasm] => ADP(3-) [cytosol] + hydron [cytosol] + hydrogenphosphate [cytosol] + zinc(2+) [cytosol]
   Genes: FMGBINNB_01862 and FMGBINNB_01861 and FMGBINNB_01860

39. Zinc (Zn+2) ABC transporter, efflux (periplasm) (ZN2abcpp), EC 3.6.3.5
   ATP(4-) [cytosol] + water [cytosol] + zinc(2+) [cytosol] => ADP(3-) [cytosol] + hydron [cytosol] + hydrogenphosphate [cytosol] + zinc(2+) [periplasm]
   Genes: FMGBINNB_03461

40. zinc transport in via permease (no H+) (ZN2tpp)
   zinc(2+) [periplasm] => zinc(2+) [cytosol]
   Genes: FMGBINNB_03036

41. potassium transport out via proton antiport (periplasm) (Kt3pp)
   hydron [periplasm] + potassium(1+) [cytosol] => hydron [cytosol] + potassium(1+) [periplasm]
   Genes: FMGBINNB_03344 or FMGBINNB_00044 or FMGBINNB_01212 or FMGBINNB_00841

42. Potassium ABC transporter (periplasm) (Kabcpp), EC 3.6.3.10, 3.6.3.12
   ATP(4-) [cytosol] + water [cytosol] + potassium(1+) [periplasm] => ADP(3-) [cytosol] + hydron [cytosol] + potassium(1+) [cytosol] + hydrogenphosphate [cytosol]
   Genes: FMGBINNB_00696 and FMGBINNB_00695 and FMGBINNB_00694

43. Fe(III)hydroxamate unloaded secretion (__Ecoli_panGEMs__FE3HOXUtex)
   Fe(III)hydoxamate, unloaded [cytosol] + hydron [periplasm] => Fe(III)hydoxamate, unloaded [periplasm] + hydron [cytosol]

44. mercury (Hg+2) transport out via proton antiport (periplasm) (HG2t3pp)
   hydron [periplasm] + mercury(2+) [cytosol] => hydron [cytosol] + mercury(2+) [periplasm]
   Genes: FMGBINNB_03915

45. sulfate transport in via proton symport (periplasm to cytoplasm) (SO4t2pp)
   hydron [periplasm] + sulfate [periplasm] => hydron [cytosol] + sulfate [cytosol]
   Genes: FMGBINNB_02418

46. Cuprous Oxidase (Cu+1) (CU1Opp), EC 1.16.3
   4 copper(1+) + 4 hydron + dioxygen => 4 copper(2+) + 2 water  (periplasm)
   Genes: FMGBINNB_00117

47. copper transport in via permease (no H+) (CU2tpp)
   copper(2+) [periplasm] => copper(2+) [cytosol]
   Genes: FMGBINNB_03036

48. Copper (Cu+2) ABC transporter (periplasm) (CU2abcpp), EC 3.6.3, 3.6.3.4
   ATP(4-) [cytosol] + copper(2+) [cytosol] + water [cytosol] => ADP(3-) [cytosol] + copper(2+) [periplasm] + hydron [cytosol] + hydrogenphosphate [cytosol]
   Genes: FMGBINNB_03461

49. cobalt (Co+2) transport out via proton antiport (periplasm) (COBALT2t3pp)
   cobalt(2+) [cytosol] + hydron [periplasm] => cobalt(2+) [periplasm] + hydron [cytosol]
   Genes: FMGBINNB_00751 or FMGBINNB_03915

50. cobalt transport in via permease (no H+) (COBALT2tpp)
   cobalt(2+) [periplasm] => cobalt(2+) [cytosol]
   Genes: FMGBINNB_03036 or FMGBINNB_03815

51. Cobalt (Co+2) ABC transporter (periplasm) (COBALT2abcpp)
   ATP(4-) [cytosol] + cobalt(2+) [cytosol] + water [cytosol] => ADP(3-) [cytosol] + cobalt(2+) [periplasm] + hydron [cytosol] + hydrogenphosphate [cytosol]
   Genes: FMGBINNB_03461

52. calcium (Ca+2) transport out via proton antiport (periplasm) (CA2t3pp)
   calcium(2+) [cytosol] + hydron [periplasm] => calcium(2+) [periplasm] + hydron [cytosol]
   Genes: FMGBINNB_01212

53. nickle (Ni+2) transport out via proton antiport (periplasm) (NI2t3pp)
   hydron [periplasm] + nickel(2+) [cytosol] => hydron [cytosol] + nickel(2+) [periplasm]
   Genes: FMGBINNB_03915 or FMGBINNB_00751

54. nickel transport via ABC system (uptake, periplasm) (NI2uabcpp), EC 3.6.3.24
   ATP(4-) [cytosol] + water [cytosol] + nickel(2+) [periplasm] => ADP(3-) [cytosol] + hydron [cytosol] + nickel(2+) [cytosol] + hydrogenphosphate [cytosol]
   Genes: (FMGBINNB_03472 and FMGBINNB_03468 and FMGBINNB_03471 and FMGBINNB_03469 and FMGBINNB_03470) or FMGBINNB_04250

55. Nickle (Ni+2) ABC transporter (periplasm) (NI2abcpp), EC 3.6.3.24
   ATP(4-) [cytosol] + water [cytosol] + nickel(2+) [cytosol] => ADP(3-) [cytosol] + hydron [cytosol] + nickel(2+) [periplasm] + hydrogenphosphate [cytosol]
   Genes: FMGBINNB_03461

56. nickel (+2) transport in via permease (no H+) (NI2tpp)
   nickel(2+) [periplasm] => nickel(2+) [cytosol]
   Genes: FMGBINNB_03815

57. manganese (Mn+2) transport out via proton antiport (periplasm) (MN2t3pp)
   hydron [periplasm] + manganese(2+) [cytosol] => hydron [cytosol] + manganese(2+) [periplasm]
   Genes: FMGBINNB_03915 or FMGBINNB_00751

58. manganese transport in via permease (no H+) (MN2tpp)
   manganese(2+) [periplasm] => manganese(2+) [cytosol]
   Genes: FMGBINNB_03036

59. phosphate reversible transport via symport (periplasm) (PIt2rpp)
   hydron [periplasm] + hydrogenphosphate [periplasm] => hydron [cytosol] + hydrogenphosphate [cytosol]
   Genes: FMGBINNB_03486 or FMGBINNB_02987

60. nitrate transport in via nitrite antiport (periplasm) (NO3t7pp)
   nitrite [cytosol] + nitrate [periplasm] => nitrite [periplasm] + nitrate [cytosol]
   Genes: FMGBINNB_01220 or FMGBINNB_01468

61. Thiosulfate transport via ABC system (periplasm) (__Ecoli_panGEMs__TSULabcpp)
   Thiosulfate [periplasm] + ATP(4-) [cytosol] + water [cytosol] => Thiosulfate [cytosol] + ADP(3-) [cytosol] + hydron [cytosol] + hydrogenphosphate [cytosol]
   Genes: (FMGBINNB_02428 and FMGBINNB_02427 and FMGBINNB_02429 and FMGBINNB_03918) or (FMGBINNB_02427 and FMGBINNB_02430 and FMGBINNB_02429 and FMGBINNB_02428)

62. Ferroxamine transport via ABC system (periplasm) (__Ecoli_panGEMs__FEOXAMabcpp)
   Generic ferrioxamine-Fe-III [periplasm] + ATP(4-) [cytosol] + water [cytosol] => Generic ferrioxamine-Fe-III [cytosol] + ADP(3-) [cytosol] + hydron [cytosol] + hydrogenphosphate [cytosol]
   Genes: FMGBINNB_00146 and FMGBINNB_00147 and FMGBINNB_00145

63. Ferroxamine reductase (__Ecoli_panGEMs__FEOXAMR1)
   2 Generic ferrioxamine-Fe-III + FADH2(2-) => Flavin adenine dinucleotide oxidized + 2 Ferroxamine minus Fe(3) + 2 iron(2+) + 2 hydron  (cytosol)
   Genes: FMGBINNB_04379

64. Ferroxamine reductase (__Ecoli_panGEMs__FEOXAMR2)
   2 Generic ferrioxamine-Fe-III + FMNH2(2-) => 2 Ferroxamine minus Fe(3) + FMN + 2 iron(2+) + 2 hydron  (cytosol)
   Genes: FMGBINNB_04379

65. Ferroxamine reductase (__Ecoli_panGEMs__FEOXAMR3)
   2 Generic ferrioxamine-Fe-III + 1,5-dihydroriboflavin => 2 Ferroxamine minus Fe(3) + 2 iron(2+) + 2 hydron + riboflavin  (cytosol)
   Genes: FMGBINNB_04379

66. Fe-enterobactin transport via ABC system (periplasm) (__Ecoli_panGEMs__FEENTERabcpp)
   Fe-enterobactin [periplasm] + ATP(4-) [cytosol] + water [cytosol] => Fe-enterobactin [cytosol] + ADP(3-) [cytosol] + hydron [cytosol] + hydrogenphosphate [cytosol]
   Genes: FMGBINNB_00589 and FMGBINNB_00592 and FMGBINNB_00590 and FMGBINNB_00588

67. Fe-enterobactin reduction (Fe(III)-unloading) (__Ecoli_panGEMs__FEENTERR1)
   2 Fe-enterobactin + FADH2(2-) => Flavin adenine dinucleotide oxidized + 2 enterobactin + 2 iron(2+) + 2 hydron  (cytosol)

68. Enterochelin Esterase (ENTERES), EC 3.1.1
   enterobactin + 3 water => 3 N-(2,3-dihydroxybenzoyl)-L-serinate + 3 hydron  (cytosol)
   Genes: FMGBINNB_00584

69. Fe-enterobactin reduction (Fe(III)-unloading) (__Ecoli_panGEMs__FEENTERR3)
   2 Fe-enterobactin + 1,5-dihydroriboflavin => 2 enterobactin + 2 iron(2+) + 2 hydron + riboflavin  (cytosol)

70. Fe-enterobactin reduction (Fe(III)-unloading) (__Ecoli_panGEMs__FEENTERR2)
   2 Fe-enterobactin + FMNH2(2-) => FMN + 2 enterobactin + 2 iron(2+) + 2 hydron  (cytosol)

71. Enterochelin Esterase (Fe containing) (__Ecoli_panGEMs__FEENTERES)
   Fe-enterobactin + water => 2-3-dihydroxybenzoylserine trimer-Fe-III  (cytosol)
   Genes: FMGBINNB_00584

72. Fe(III)-(2,3-dihydroxybenzoylserine)3 reductase via NADPH (__Ecoli_panGEMs__FE3DHBZS3R)
   2 2-3-dihydroxybenzoylserine trimer-Fe-III + NADPH(4-) => 2 2-3-dihydroxybenzoylserine trimer + 2 iron(2+) + 3 hydron + NADP(3-)  (cytosol)
   Genes: FMGBINNB_03067

73. Fe-enterobactin reduction via nadph (__Ecoli_panGEMs__FEENTERR4)
   2 Fe-enterobactin + NADPH(4-) => 2 enterobactin + 2 iron(2+) + hydron + NADP(3-)  (cytosol)
   Genes: FMGBINNB_03067

74. Ferrichrome transport via ABC system (periplasm) (__Ecoli_panGEMs__FECRMabcpp)
   Ferrichrome [periplasm] + ATP(4-) [cytosol] + water [cytosol] => Ferrichrome [cytosol] + ADP(3-) [cytosol] + hydron [cytosol] + hydrogenphosphate [cytosol]
   Genes: FMGBINNB_00147 and FMGBINNB_00146 and FMGBINNB_00145

75. Ferrichrome reductase (__Ecoli_panGEMs__FECRMR1)
   2 Ferrichrome + FADH2(2-) => Flavin adenine dinucleotide oxidized + 2 Ferrichrome minus Fe(III) + 2 iron(2+) + 2 hydron  (cytosol)

76. Ferrichrome reductase (__Ecoli_panGEMs__FECRMR2)
   2 Ferrichrome + FMNH2(2-) => 2 Ferrichrome minus Fe(III) + FMN + 2 iron(2+) + 2 hydron  (cytosol)

77. Ferrichrome reductase (__Ecoli_panGEMs__FECRMR3)
   2 Ferrichrome + 1,5-dihydroriboflavin => 2 Ferrichrome minus Fe(III) + 2 iron(2+) + 2 hydron + riboflavin  (cytosol)

78. Iron transport from ferric-dicitrate via ABC system (periplasm) (__Ecoli_panGEMs__FE3DCITabcpp)
   Fe(III)dicitrate [periplasm] + ATP(4-) [cytosol] + water [cytosol] => ADP(3-) [cytosol] + 2 citrate(3-) [cytosol] + iron(3+) [cytosol] + hydron [cytosol] + hydrogenphosphate [cytosol]
   Genes: FMGBINNB_04294 and FMGBINNB_04295 and FMGBINNB_04296 and FMGBINNB_04297

79. Cyanide sulfurtransferase (periplasmic) (__Ecoli_panGEMs__CYANSTpp)
   Thiosulfate + hydrogen cyanide => hydron + sulfite + thiocyanate  (periplasm)
   Genes: FMGBINNB_01307

80. Copper (Cu +1) ABC transporter (periplasm) (CU1abcpp), EC 3.6.3.54
   ATP(4-) [cytosol] + copper(1+) [cytosol] + water [cytosol] => ADP(3-) [cytosol] + copper(1+) [periplasm] + hydron [cytosol] + hydrogenphosphate [cytosol]
   Genes: FMGBINNB_00482

81. Mercury (Hg+2) ABC transporter (periplasm) (HG2abcpp)
   ATP(4-) [cytosol] + water [cytosol] + mercury(2+) [cytosol] => ADP(3-) [cytosol] + hydron [cytosol] + mercury(2+) [periplasm] + hydrogenphosphate [cytosol]
   Genes: FMGBINNB_03461

82. Aerobactin reductase (__Ecoli_panGEMs__ARBTNR1)
   2 Aerobactin + FADH2(2-) => Flavin adenine dinucleotide oxidized + 2 aerobactinate(3-) + 2 iron(2+) + 2 hydron  (cytosol)

83. Aerobactin reductase (__Ecoli_panGEMs__ARBTNR2)
   2 Aerobactin + FMNH2(2-) => FMN + 2 aerobactinate(3-) + 2 iron(2+) + 2 hydron  (cytosol)

84. Aerobactin reductase (__Ecoli_panGEMs__ARBTNR3)
   2 Aerobactin + 1,5-dihydroriboflavin => 2 aerobactinate(3-) + 2 iron(2+) + 2 hydron + riboflavin  (cytosol)

85. silver transport out via proton antiport (AGt3)
   silver(1+) [cytosol] + hydron [extracellular space] => silver(1+) [extracellular space] + hydron [cytosol]
   Genes: FMGBINNB_00569 and FMGBINNB_00571 and FMGBINNB_00570 and FMGBINNB_00572

86. Coprogen(Fe(III)) reductase (__Ecoli_panGEMs__CPGNR1)
   2 Coprogen + FADH2(2-) => 2 Coprogen unloaded (no Fe(III)) + Flavin adenine dinucleotide oxidized + 2 iron(2+) + 2 hydron  (cytosol)

87. Coprogen(Fe(III)) reductase (__Ecoli_panGEMs__CPGNR2)
   2 Coprogen + FMNH2(2-) => 2 Coprogen unloaded (no Fe(III)) + FMN + 2 iron(2+) + 2 hydron  (cytosol)

88. Coprogen(Fe(III)) reductase (__Ecoli_panGEMs__CPGNR3)
   2 Coprogen + 1,5-dihydroriboflavin => 2 Coprogen unloaded (no Fe(III)) + 2 iron(2+) + 2 hydron + riboflavin  (cytosol)

89. ammonia reversible transport (periplasm) (NH4tpp)
   ammonium [periplasm] <=> ammonium [cytosol]
   Genes: FMGBINNB_00450

90. phosphate transport via ABC system (uptake, periplasm) (PIuabcpp), EC 3.6.3.27
   ATP(4-) [cytosol] + water [cytosol] + hydrogenphosphate [periplasm] => ADP(3-) [cytosol] + hydron [cytosol] + 2 hydrogenphosphate [cytosol]
   Genes: FMGBINNB_03726 and FMGBINNB_03728 and FMGBINNB_03729 and FMGBINNB_03727

91. tungstate transport via ABC system (periplasm) (TUNGSabcpp), EC 3.6.3.55
   ATP(4-) [cytosol] + water [cytosol] + tungstate [periplasm] => ADP(3-) [cytosol] + hydron [cytosol] + hydrogenphosphate [cytosol] + tungstate [cytosol]
   Genes: FMGBINNB_00763 and FMGBINNB_00764 and FMGBINNB_00762

92. molybdate transport via ABC system (periplasm) (MOBDabcpp), EC 3.6.3.29
   ATP(4-) [cytosol] + water [cytosol] + molybdate [periplasm] => ADP(3-) [cytosol] + hydron [cytosol] + molybdate [cytosol] + hydrogenphosphate [cytosol]
   Genes: (FMGBINNB_00763 and FMGBINNB_00764 and FMGBINNB_00762) or (FMGBINNB_02427 and FMGBINNB_02428 and FMGBINNB_02429 and FMGBINNB_03918) or (FMGBINNB_02430 and FMGBINNB_02427 and FMGBINNB_02428 and FMGBINNB_02429)

93. Magnesium (Mg+2) ABC transporter (ubtake, periplasm) (MG2uabcpp), EC 3.6.3.2
   ATP(4-) [cytosol] + water [cytosol] + magnesium(2+) [periplasm] => ADP(3-) [cytosol] + hydron [cytosol] + magnesium(2+) [cytosol] + hydrogenphosphate [cytosol]
   Genes: FMGBINNB_04250

94. Ferric-dicitrate transport via ABC system (periplasm) (__Ecoli_panGEMs__FE3HOXabcpp)
   Fe(III)hydroxamate [periplasm] + ATP(4-) [cytosol] + water [cytosol] => Fe(III)hydroxamate [cytosol] + ADP(3-) [cytosol] + hydron [cytosol] + hydrogenphosphate [cytosol]
   Genes: FMGBINNB_00145 and FMGBINNB_00146 and FMGBINNB_00147

95. Fe(III)hydroxamate reductase (__Ecoli_panGEMs__FE3HOXR2)
   2 Fe(III)hydroxamate + FMNH2(2-) => 2 Fe(III)hydoxamate, unloaded + FMN + 2 iron(2+) + 2 hydron  (cytosol)

96. Fe(III)hydroxamate reductase (__Ecoli_panGEMs__FE3HOXR3)
   2 Fe(III)hydroxamate + 1,5-dihydroriboflavin => 2 Fe(III)hydoxamate, unloaded + 2 iron(2+) + 2 hydron + riboflavin  (cytosol)

97. Fe(III)hydroxamate reductase (__Ecoli_panGEMs__FE3HOXR1)
   2 Fe(III)hydroxamate + FADH2(2-) => Flavin adenine dinucleotide oxidized + 2 Fe(III)hydoxamate, unloaded + 2 iron(2+) + 2 hydron  (cytosol)

98. magnesium (+2) transport in via diffusion (MG2tpp)
   magnesium(2+) [periplasm] => magnesium(2+) [cytosol]
   Genes: FMGBINNB_03815

99. 23dhbsz3 Fe III transport via ABC system periplasm (__Ecoli_panGEMs__DHBSZ3FEabcpp)
   2-3-dihydroxybenzoylserine trimer-Fe-III [periplasm] + ATP(4-) [cytosol] + water [cytosol] => 2-3-dihydroxybenzoylserine trimer-Fe-III [cytosol] + ADP(3-) [cytosol] + hydron [cytosol] + hydrogenphosphate [cytosol]
   Genes: FMGBINNB_00588 and FMGBINNB_00589 and FMGBINNB_00590 and FMGBINNB_00592

100. selenatenate transport via ABC system (periplasm) (SELabcpp)
   ATP(4-) [cytosol] + water [cytosol] + selenate [periplasm] => ADP(3-) [cytosol] + hydron [cytosol] + hydrogenphosphate [cytosol] + selenate [cytosol]
   Genes: (FMGBINNB_02428 and FMGBINNB_02427 and FMGBINNB_02430 and FMGBINNB_02429) or (FMGBINNB_02428 and FMGBINNB_02427 and FMGBINNB_03918 and FMGBINNB_02429)

101. selenate reductase (SELR)
   menaquinol-8 + selenate => water + menaquinone-8 + selenite(2-)  (cytosol)
   Genes: FMGBINNB_01588 and FMGBINNB_01589 and FMGBINNB_01587 and FMGBINNB_01586

102. chloride ion transport in via diffusion (periplasm) (CLtipp)
   chloride [periplasm] => chloride [cytosol]
   Genes: FMGBINNB_01591

103. phosphate export via facillated diffusion (periplasm) (PItpp)
   hydrogenphosphate [cytosol] => hydrogenphosphate [periplasm]
   Genes: FMGBINNB_04021

104. Ferric-dicitrate reductase via nadph (__Ecoli_panGEMs__FE3DCITR5)
   2 Fe(III)dicitrate + NADPH(4-) => 4 citrate(3-) + 2 iron(2+) + hydron + NADP(3-)  (cytosol)
   Genes: FMGBINNB_03067

105. aminoalkylphosphonate N-acetyltransferase (AMPNTAT)
   acetyl-CoA(4-) + (aminomethyl)phosphonate(1-) => (acetamidomethyl)phosphonate(1-) + coenzyme A(4-)  (cytosol)
   Genes: FMGBINNB_04100

106. selenite ABC transporter (periplasm) (SLNTabcpp)
   ATP(4-) [cytosol] + water [cytosol] + selenite(2-) [periplasm] => ADP(3-) [cytosol] + hydron [cytosol] + hydrogenphosphate [cytosol] + selenite(2-) [cytosol]
   Genes: (FMGBINNB_02428 and FMGBINNB_02427 and FMGBINNB_02430 and FMGBINNB_02429) or (FMGBINNB_02428 and FMGBINNB_02427 and FMGBINNB_03918 and FMGBINNB_02429)

107. o2 transport via diffusion (periplasm) (O2tpp)
   dioxygen [periplasm] <=> dioxygen [cytosol]
   Genes: none (spontaneous)

108. Hydrogen sulfide oxidation (H2SO)
   hydrogen sulfide + 2 dioxygen => 2 hydron + sulfate  (cytosol)

109. FMNH2-dependent monooxygenase (__Ecoli_panGEMs__FDMO)
   FMNH2(2-) + isethionate + dioxygen => FMN + (Z)-1,2-ethenediol + water + hydron + sulfite  (cytosol)
   Genes: FMGBINNB_00934

110. FMNH2-dependent monooxygenase (ethanesulfonate) (__Ecoli_panGEMs__FDMO3)
   ethanesulfonate + FMNH2(2-) + dioxygen => FMN + acetaldehyde + water + hydron + sulfite  (cytosol)
   Genes: FMGBINNB_00934

111. FMNH2-dependent monooxygenase (butanesulfonate) (__Ecoli_panGEMs__FDMO4)
   butane-1-sulfonate + FMNH2(2-) + dioxygen => FMN + butanal + water + hydron + sulfite  (cytosol)
   Genes: FMGBINNB_00934

112. FMNH2-dependent monooxygenase (sulfoacetate) (__Ecoli_panGEMs__FDMO6)
   FMNH2(2-) + dioxygen + sulfonatoacetate => FMN + glyoxylate + water + hydron + sulfite  (cytosol)
   Genes: FMGBINNB_00934

113. FMNH2-dependent monooxygenase (methanesulfonate) (__Ecoli_panGEMs__FDMO2)
   FMNH2(2-) + methanesulfonate + dioxygen => FMN + formaldehyde + water + hydron + sulfite  (cytosol)
   Genes: FMGBINNB_00934

114. NO transport (diffusion) (NOtpp)
   nitric oxide [periplasm] <=> nitric oxide [cytosol]
   Genes: none (spontaneous)

115. nitrious oxide transport (diffusion) (N2Otpp)
   dinitrogen oxide [periplasm] <=> dinitrogen oxide [cytosol]
   Genes: none (spontaneous)

116. Aerobactin Fe-loading reaction (spontaneous) (__Ecoli_panGEMs__ARBTNexs)
   aerobactinate(3-) + iron(3+) => Aerobactin  (extracellular space)
   Genes: none (spontaneous)

117. SO2 transport via diffusion (periplasm) (SO2tpp)
   sulfur dioxide [periplasm] <=> sulfur dioxide [cytosol]
   Genes: none (spontaneous)

118. Dicitrate Fe(III) binding (spontaneous) (__Ecoli_panGEMs__FE3DCITexs)
   2 citrate(3-) + iron(3+) => Fe(III)dicitrate  (extracellular space)
   Genes: none (spontaneous)

Genes: FMGBINNB_02428, FMGBINNB_02429, FMGBINNB_02427, FMGBINNB_02430, FMGBINNB_00763, FMGBINNB_00764, FMGBINNB_00762, FMGBINNB_03918, FMGBINNB_03846, FMGBINNB_01290, FMGBINNB_03282, FMGBINNB_01247, FMGBINNB_01364, FMGBINNB_03748, FMGBINNB_00934, FMGBINNB_00146, FMGBINNB_00147, FMGBINNB_00145, FMGBINNB_00589, FMGBINNB_00592, FMGBINNB_00590, FMGBINNB_00588, FMGBINNB_04294, FMGBINNB_04295, FMGBINNB_04296, FMGBINNB_04297, FMGBINNB_03402, FMGBINNB_00584, FMGBINNB_03032, FMGBINNB_01307, FMGBINNB_00482, FMGBINNB_03461, FMGBINNB_00117, FMGBINNB_03329, FMGBINNB_04379, FMGBINNB_00569, FMGBINNB_00571, FMGBINNB_00570, FMGBINNB_00572, FMGBINNB_03915, FMGBINNB_00751, FMGBINNB_01862, FMGBINNB_01861, FMGBINNB_01860, FMGBINNB_02395, FMGBINNB_00696, FMGBINNB_00695, FMGBINNB_00694, FMGBINNB_01180, FMGBINNB_00017, FMGBINNB_00450, FMGBINNB_01220, FMGBINNB_03361, FMGBINNB_01468, FMGBINNB_03726, FMGBINNB_03728, FMGBINNB_03729, FMGBINNB_03727, FMGBINNB_03472, FMGBINNB_03468, FMGBINNB_03471, FMGBINNB_03469, FMGBINNB_03470, FMGBINNB_04250, FMGBINNB_02502, FMGBINNB_03344, FMGBINNB_00044, FMGBINNB_01212, FMGBINNB_00841, FMGBINNB_02418, FMGBINNB_03036, FMGBINNB_03815, FMGBINNB_03188, FMGBINNB_00149, FMGBINNB_01588, FMGBINNB_01589, FMGBINNB_01587, FMGBINNB_01586, FMGBINNB_03067, FMGBINNB_03486, FMGBINNB_02987, FMGBINNB_01591, FMGBINNB_04021, FMGBINNB_04100